RA10 (SystemsBioinformatics/pub-data): glycolysis III (from glucose)
Organism: Pseudomonas putida KT2440
7 reactions and 10 genes.

1. phosphoglycerate kinase;3-phosphoglycerate kinase (PHOSGLYPHOS-RXN), EC 2.7.2.3
   ATP + 3-phospho-D-glycerate ⇌ ADP + 3-phospho-D-glyceroyl-phosphate  (system)
   Genes: PP_4963

2. glyceraldehyde-3-phosphate dehydrogenase;glyceraldehyde 3-phosphate dehydrogenase;NAD+-dependent glyceraldehyde-3-phosphate dehydrogenase;NAD-dependent glyceraldehyde-3-phosphate dehydrogenase (GAPOXNPHOSPHN-RXN), EC 1.2.1.12
   D-glyceraldehyde 3-phosphate + NAD+ + phosphate ⇌ 3-phospho-D-glyceroyl-phosphate + NADH + H+  (system)
   Genes: PP_1009 or PP_2149

3. triosephosphate isomerase;triose-phosphate isomerase;D-glyceraldehyde-3-phosphate aldose-ketose-isomerase;triose phosphate isomerase (TRIOSEPISOMERIZATION-RXN), EC 5.3.1.1
   D-glyceraldehyde 3-phosphate ⇌ glycerone phosphate  (system)
   Genes: PP_4715

4. enolase;phosphoglycerate enolase;phosphopyruvate hydratase (2PGADEHYDRAT-RXN), EC 4.2.1.11
   2-phospho-D-glycerate ⇌ phosphoenolpyruvate + H2O  (system)
   Genes: PP_1612

5. pyruvate kinase (PEPDEPHOS-RXN), EC 2.7.1.40
   ADP + phosphoenolpyruvate + H+ → ATP + pyruvate  (system)
   Genes: PP_1362 or PP_4301

6. alpha-D-glucopyranose 6-kinase;ATP:D-glucose 6-phosphotransferase;glucokinase;hexokinase (GLUCOKIN-RXN), EC 2.7.1.1, 2.7.1.2
   ATP + D-Glucose → ADP + D-glucose-6-phosphate + H+  (system)
   Genes: PP_1011

7. phosphoglucose isomerase;glucose-6-phosphate isomerase;Glucose-6-phosphate isomerase;glucose 6-phosphate isomerase;phosphohexose isomerase (PGLUCISOM-RXN), EC 5.3.1.9
   D-glucose-6-phosphate ⇌ beta-D-fructofuranose 6-phosphate  (system)
   Genes: PP_1808 or PP_4701